AGORA2 Salmonella enterica subsp enterica serovar Agona str 51 E 09: Glycolysis/gluconeogenesis
Organism: Salmonella enterica subsp enterica serovar Agona str 51 E 09
36 reactions and 63 genes.

- H2O + Salicin 6-phosphate => 2-(Hydroxymethyl)phenol + D-Glucose 6-phosphate in the cytosol. 6-phospho-beta-glucosidase (EC 3.2.1.86), encoded by WP_000078778.1 or WP_001230139.1 or SA51_RS07425.
- D-Glucose 6-phosphate <=> beta-D-glucose 6-phosphate in the cytosol. alpha-D-Glucose 6-phosphate ketol-isomerase (EC 5.3.1.9), encoded by WP_000790027.1 or SA51_RS19080.
- beta-D-glucose 6-phosphate <=> D-Fructose 6-phosphate in the cytosol. beta-D-Glucose 6-phosphate ketol-isomerase (EC 5.3.1.9), encoded by WP_000790027.1 or SA51_RS19080.
- ATP + D-Fructose 6-phosphate => ADP + D-Fructose 1,6-bisphosphate + H+ in the cytosol. Phosphofructokinase (EC 2.7.1.11), encoded by 1265628.3.1917_23.peg or 1265628.3.2556_22.peg.
- D-Fructose 1,6-bisphosphate <=> Dihydroxyacetone phosphate + Glyceraldehyde 3-phosphate in the cytosol. Fructose-Bisphosphate Aldolase (EC 4.1.2.13), encoded by 1265628.3.1276_5.peg or 1265628.3.3707_4.peg or 1265628.3.3708_4.peg or 1265628.3.90_5.peg.
- Dihydroxyacetone phosphate <=> Glyceraldehyde 3-phosphate in the cytosol. Triose-Phosphate Isomerase (EC 5.3.1.1), encoded by 1265628.3.2576_45.peg.
- Glyceraldehyde 3-phosphate + NAD+ + phosphate <=> 3-Phospho-D-glyceroyl phosphate + H+ + NADH in the cytosol. Glyceraldehyde-3-Phosphate Dehydrogenase (EC 1.2.1.12, 1.2.1.59), no gene assigned.
- 3-Phospho-D-glyceroyl phosphate + H2O => 3-Phospho-D-glycerate + H+ + phosphate in the cytosol. Acylphosphatase (EC 3.6.1.7), encoded by SA51_RS15530.
- 3-Phospho-D-glycerate + ATP <=> 3-Phospho-D-glyceroyl phosphate + ADP in the cytosol. Phosphoglycerate Kinase (EC 2.7.2.3), encoded by 1265628.3.91_30.peg.
- 3-Phospho-D-glyceroyl phosphate <=> 2,3-bisphosphonato-D-glycerate(5-) + H+ in the cytosol. Diphosphoglyceromutase (EC 5.4.2.4), encoded by SA51_RS12125 or WP_001103634.1 or SA51_RS12230.
- D-Glycerate 2-phosphate <=> 3-Phospho-D-glycerate in the cytosol. Phosphoglycerate Mutase (EC 5.4.2.1, 5.4.2.11, 5.4.2.12), encoded by 1265628.3.1191_34.peg or 1265628.3.3152_33.peg or 1265628.3.3827_33.peg.
- D-Fructose 1,6-bisphosphate + H2O => D-Fructose 6-phosphate + phosphate in the cytosol. Fructose-Bisphosphatase (EC 3.1.3.11), encoded by 1265628.3.2580_10.peg or 1265628.3.3443_8.peg.
- D-Glucose 6-phosphate <=> D-Fructose 6-phosphate in the cytosol. Glucose-6-Phosphate Isomerase (EC 5.3.1.9), encoded by 1265628.3.2670_27.peg.
- D-Glucose 1-phosphate <=> D-Glucose 6-phosphate in the cytosol. Phosphoglucomutase (EC 5.4.2.2, 5.4.2.5, 5.4.2.8), encoded by SA51_RS21860.
- H2O + Salicin 6-phosphate => 2-(Hydroxymethyl)phenol + beta-D-glucose 6-phosphate in the cytosol. Salicin 6 phosphate glucohydrolase (EC 3.2.1.86), encoded by (WP_000078778.1 or WP_001230139.1 or SA51_RS07425) or (WP_000078778.1 or WP_001230139.1 or SA51_RS07425).
- Arbutin 6-phosphate + H2O => D-Glucose 6-phosphate + Hydroquinone in the cytosol. Arbutin 6-phosphate glucohydrolase (EC 3.2.1.86), encoded by WP_001230139.1 or SA51_RS07425 or WP_000078778.1.
- Arbutin 6-phosphate + H2O => beta-D-glucose 6-phosphate + Hydroquinone in the cytosol. Arbutin 6-phosphate glucohydrolase (EC 3.2.1.86), encoded by (WP_000078778.1 or WP_001230139.1 or SA51_RS07425) or (SA51_RS07425 or WP_001230139.1 or WP_000078778.1).
- Ethanol + NAD+ <=> Acetaldehyde + H+ + NADH in the cytosol. alcohol dehydrogenase (ethanol) (EC 1.1.1.1, 1.1.1.71), encoded by (SA51_RS14265 or SA51_RS22125 or WP_000152567.1 or SA51_RS15175 or WP_000864936.1) or (WP_000864936.1 or WP_000152567.1 or SA51_RS15175 or SA51_RS14265 or SA51_RS22125).
- Acetaldehyde + H2O + NAD+ => Acetate + 2 H+ + NADH in the cytosol. Aldehyde Dehydrogenase (Acetaldehyde, NAD) (EC 1.2.1.3, 1.2.1.5), encoded by WP_000153505.1 or WP_000985847.1 or WP_001075642.1 or SA51_RS07800 or WP_001097674.1 or WP_000183988.1.
- Acetate + ATP + CoA => Acetyl-CoA + AMP + Diphosphate in the cytosol. Acetyl Coenzyme A Synthetase (EC 6.2.1.1), encoded by WP_000083877.1 or SA51_RS21955.
- Acetaldehyde + Thiamine diphosphate <=> Hydroxy ethyl Thiamin diphosphate in the cytosol. Thiamin diphosphate carboxylase, encoded by SA51_RS25735 or SA51_RS25735.
- D-Glyceraldehyde + H2O + NAD+ => D-glycerate + 2 H+ + NADH in the cytosol. aldehyde dehydrogenase D glyceraldehyde NAD, encoded by WP_000183988.1 or WP_000153505.1 or WP_001075642.1 or SA51_RS07800 or WP_000985847.1 or WP_001097674.1.
- 6-Phospho-beta-D-glucosyl-(1,4)-D-glucose + H2O => D-Glucose 6-phosphate + D-glucose in the cytosol. 6-phospho-beta-glucosidase (EC 3.2.1.86), encoded by (WP_000078778.1 or SA51_RS07425 or WP_001230139.1) or (WP_000078778.1 or WP_001230139.1 or SA51_RS07425).
- beta D-glucose <=> D-glucose in the cytosol. aldose 1-epimerase (glucose), reversible (EC 5.1.3.3), encoded by (WP_000555579.1 or SA51_RS24135) or SA51_RS24120.
- ATP + D-glucose => ADP + D-Glucose 6-phosphate + H+ in the cytosol. Hexokinase (D-Glucose:ATP) (EC 2.7.1.1, 2.7.1.2), encoded by WP_000170380.1 or SA51_RS25725.
- D-Glycerate 2-phosphate <=> H2O + Phosphoenolpyruvate in the cytosol. Enolase (EC 4.2.1.11), encoded by 1265628.3.2365_3.peg.
- ADP + H+ + Phosphoenolpyruvate => ATP + Pyruvate in the cytosol. Pyruvate Kinase (EC 2.7.1.40), encoded by 1265628.3.646_36.peg or 1265628.3.974_36.peg.
- L-lactate + NAD+ <=> H+ + NADH + Pyruvate in the cytosol. L-Lactate Dehydrogenase (EC 1.1.1.27), encoded by SA51_RS12370 or SA51_RS12370.
- ATP + H2O + Pyruvate => AMP + 2 H+ + Phosphoenolpyruvate + phosphate in the cytosol. phosphoenolpyruvate synthase (EC 2.7.9.2), encoded by WP_000069335.1 or SA51_RS11330.
- ATP + D-Fructose 1-phosphate => ADP + D-Fructose 1,6-bisphosphate + H+ in the cytosol. fructose-1-phosphate kinase (EC 2.7.1.56), encoded by (unknown gene and (SA51_RS26730 or WP_000091249.1)) or (SA51_RS24130 or WP_001049357.1).
- D-Glucose 1-phosphate + H2O => D-glucose + phosphate in the cytosol. Glucose-1-phosphatase, irreversible, encoded by WP_000965695.1 or SA51_RS24630.
- ATP + D-Glucose 1-phosphate + H+ => ADP alpha-D-glucoside(2-) + Diphosphate in the cytosol. glucose-1-phosphate adenylyltransferase (EC 2.7.7.27), encoded by (WP_000253994.1 or SA51_RS26310) and unknown gene.
- ATP + beta D-glucose => ADP + beta-D-glucose 6-phosphate + H+ in the cytosol. ATPD-glucose 6-phosphotransferase (EC 2.7.1.1), encoded by WP_000170380.1 or SA51_RS25725.
- dihydrolipoamide + NAD+ => H+ + lipoamide + NADH in the cytosol. pyruvate dehydrogenase (dihydrolipoamide dehydrogenase) (EC 1.8.1.4), encoded by SA51_RS13535 or WP_024141592.1.
- 3-Phospho-D-erythronate <=> H2O + Phosphoenol-4-deoxy-3-tetrulosonate in the cytosol. 3-Phospho-D-erythronate hydro-lyase, encoded by SA51_RS17970 or WP_001255553.1.
- ATP + D-Tagatose 6-phosphate => ADP + H+ + D-Tagatose 1,6-biphosphate in the cytosol. Phosphofructokinase (EC 2.7.1.11), encoded by (unknown gene and (WP_000091249.1 or SA51_RS26730)) or SA51_RS18540 or WP_000988257.1 or (SA51_RS24130 or WP_001049357.1).